Fatty acid elongation in Paramagnetospirillum magneticum AMB-1
Subsystem of KBase model GCF_000009985.1, a genome-scale metabolic model of Paramagnetospirillum magneticum AMB-1. It holds 18 reactions and 17 genes.
The model file names no subsystems; reactions are grouped by the subsystem or pathway that their identifiers have in BiGG, VMH, KEGG or MetaCyc, so a group may be only a fragment of its pathway.

- NAD + (S)-3-Hydroxyhexadecanoyl-CoA ⇌ NADH + H+ + 3-Oxopalmitoyl-CoA in the cytosol. (S)-3-Hydroxyhexadecanoyl-CoA:NAD+ oxidoreductase (EC 1.1.1.211, 1.1.1.35), encoded by AMB_RS15050 and AMB_RS18130 and AMB_RS13065.
- Acetyl-CoA + Myristoyl-CoA ⇌ CoA + 3-Oxopalmitoyl-CoA in the cytosol. myristoyl-CoA:acetylCoA C-myristoyltransferase (EC 2.3.1.155, 2.3.1.16), encoded by AMB_RS18210.
- Acetyl-CoA + Hexanoyl-CoA ⇌ CoA + 3-Oxooctanoyl-CoA in the cytosol. Hexanoyl-CoA:acetyl-CoA C-acyltransferase (EC 2.3.1.16), encoded by AMB_RS18210.
- NAD + (S)-Hydroxyoctanoyl-CoA ⇌ NADH + H+ + 3-Oxooctanoyl-CoA in the cytosol. (S)-Hydroxyoctanoyl-CoA:NAD+ oxidoreductase (EC 1.1.1.211, 1.1.1.35), encoded by AMB_RS15050 and AMB_RS18130 and AMB_RS13065.
- (S)-Hydroxydecanoyl-CoA ⇌ H2O + (2E)-Decenoyl-CoA in the cytosol. (S)-Hydroxydecanoyl-CoA hydro-lyase (EC 4.2.1.17, 4.2.1.74), encoded by AMB_RS00905 and AMB_RS13040 and AMB_RS11335 and AMB_RS10830 and AMB_RS13030 and AMB_RS04340 and AMB_RS15050 and AMB_RS06685 and AMB_RS20905 and AMB_RS10825.
- (S)-3-Hydroxydodecanoyl-CoA ⇌ H2O + (2E)-Dodecenoyl-CoA in the cytosol. (S)-3-Hydroxydodecanoyl-CoA hydro-lyase (EC 4.2.1.17, 4.2.1.74), encoded by AMB_RS00905 and AMB_RS13040 and AMB_RS11335 and AMB_RS10830 and AMB_RS13030 and AMB_RS04340 and AMB_RS15050 and AMB_RS06685 and AMB_RS20905 and AMB_RS10825.
- NAD + (S)-3-Hydroxytetradecanoyl-CoA ⇌ NADH + H+ + 3-Oxotetradecanoyl-CoA in the cytosol. (S)-3-Hydroxytetradecanoyl-CoA:NAD+ oxidoreductase (EC 1.1.1.211, 1.1.1.35), encoded by AMB_RS15050 and AMB_RS18130 and AMB_RS13065.
- Acetyl-CoA + Lauroyl-CoA ⇌ CoA + 3-Oxotetradecanoyl-CoA in the cytosol. Lauroyl-CoA:acetyl-CoA C-acyltransferase (EC 2.3.1.16), encoded by AMB_RS18210.
- (S)-3-Hydroxyhexadecanoyl-CoA ⇌ H2O + (2E)-Hexadecenoyl-CoA in the cytosol. (S)-3-Hydroxyhexadecanoyl-CoA hydro-lyase (EC 4.2.1.17, 4.2.1.74), encoded by AMB_RS00905 and AMB_RS13040 and AMB_RS11335 and AMB_RS10830 and AMB_RS13030 and AMB_RS04340 and AMB_RS15050 and AMB_RS06685 and AMB_RS20905 and AMB_RS10825.
- NAD + (S)-Hydroxydecanoyl-CoA ⇌ NADH + H+ + 3-Oxodecanoyl-CoA in the cytosol. (S)-Hydroxydecanoyl-CoA:NAD+ oxidoreductase (EC 1.1.1.211, 1.1.1.35), encoded by AMB_RS15050 and AMB_RS18130 and AMB_RS13065.
- Acetyl-CoA + Octanoyl-CoA ⇌ CoA + 3-Oxodecanoyl-CoA in the cytosol. Octanoyl-CoA:acetyl-CoA C-acyltransferase (EC 2.3.1.16), encoded by AMB_RS18210.
- (S)-Hydroxyoctanoyl-CoA ⇌ H2O + (2E)-Octenoyl-CoA in the cytosol. (S)-Hydroxyoctanoyl-CoA hydro-lyase (EC 4.2.1.17, 4.2.1.74), encoded by AMB_RS00905 and AMB_RS13040 and AMB_RS11335 and AMB_RS10830 and AMB_RS13030 and AMB_RS04340 and AMB_RS15050 and AMB_RS06685 and AMB_RS20905 and AMB_RS10825.
- Acetyl-CoA + Decanoyl-CoA ⇌ CoA + 3-Oxododecanoyl-CoA in the cytosol. Decanoyl-CoA:acetyl-CoA C-acyltransferase (EC 2.3.1.16), encoded by AMB_RS18210.
- NAD + (S)-3-Hydroxydodecanoyl-CoA ⇌ NADH + H+ + 3-Oxododecanoyl-CoA in the cytosol. (S)-3-Hydroxydodecanoyl-CoA:NAD+ oxidoreductase (EC 1.1.1.211, 1.1.1.35), encoded by AMB_RS15050 and AMB_RS18130 and AMB_RS13065.
- NAD + (S)-Hydroxyhexanoyl-CoA ⇌ NADH + H+ + 3-Oxohexanoyl-CoA in the cytosol. (S)-Hydroxyhexanoyl-CoA:NAD+ oxidoreductase (EC 1.1.1.211, 1.1.1.35), encoded by AMB_RS15050 and AMB_RS18130 and AMB_RS13065.
- Acetyl-CoA + Butyryl-CoA ⇌ CoA + 3-Oxohexanoyl-CoA in the cytosol. butanoyl-CoA:acetyl-CoA C-butanoyltransferase (EC 2.3.1.16, 2.3.1.9), encoded by AMB_RS18210 or (AMB_RS13850 and AMB_RS04295 and AMB_RS15045 and AMB_RS13060).
- (S)-3-Hydroxytetradecanoyl-CoA ⇌ H2O + (2E)-Tetradecenoyl-CoA in the cytosol. (S)-3-Hydroxytetradecanoyl-CoA hydro-lyase (EC 4.2.1.17, 4.2.1.74), encoded by AMB_RS00905 and AMB_RS13040 and AMB_RS11335 and AMB_RS10830 and AMB_RS13030 and AMB_RS04340 and AMB_RS15050 and AMB_RS06685 and AMB_RS20905 and AMB_RS10825.
- (S)-Hydroxyhexanoyl-CoA → H2O + (2E)-Hexenoyl-CoA in the cytosol. (S)-Hydroxyhexanoyl-CoA hydro-lyase (EC 4.2.1.-, 4.2.1.17, 4.2.1.74), no gene assigned.

Genes: AMB_RS15050, AMB_RS18130, AMB_RS13065, AMB_RS18210, AMB_RS00905, AMB_RS13040, AMB_RS11335, AMB_RS10830, AMB_RS13030, AMB_RS04340, AMB_RS06685, AMB_RS20905, AMB_RS10825, AMB_RS13850, AMB_RS04295, AMB_RS15045, AMB_RS13060